One subsystem of AGORA2 Salmonella enterica subsp enterica serovar Enteritidis str CHS4, a genome-scale metabolic model of Salmonella enterica subsp enterica serovar Enteritidis str CHS4, version 2.01: 17 reactions and 30 genes.

1. ADP:alpha-D-aldose-1-phosphate adenylyltransferase
   ADP + beta-L-Aldose 1-phosphate <=> ADP-aldose + hydrogenphosphate  (cytosol)
   Genes: WP_001092251.1

2. Amide hydrolase
   Amide + Water <=> R total + Ammonium  (cytosol)
   Genes: WP_000800208.1 or SEEECHS4_RS31430

3. cyclic 2,3-diphosphoglycerate synthase
   2,3-bisphosphonato-D-glycerate(5-) + ATP + proton <=> ADP + Cyclic 2,3-bisphospho-D-glycerate + hydrogenphosphate  (cytosol)
   Genes: SEEECHS4_RS34380 or WP_001219253.1

4. D-Glyceraldehyde 3-phosphate phosphatase
   L-arginine + Glyceraldehyde 3-phosphate <=> proton + L-N2-(2-Carboxyethyl)arginine + hydrogenphosphate  (cytosol)
   Genes: WP_000357287.1 or SEEECHS4_RS36265

5. Carboxylic Acid Dissociation, EC 4.2.1.1
   Carbon dioxide + Water <=> proton + Bicarbonate  (cytosol)
   Genes: SEEECHS4_RS33660 or WP_000651591.1

6. Peptidylproline Cis-Trans-Isomerase, EC 5.2.1.8
   Peptidylproline-(Omega=0) <=> Peptidylproline-(Omega=180)  (cytosol)
   Genes: WP_000861341.1 or WP_000969434.1

7. Aminoacyl-tRNA Aminoacylhydrolase, EC 3.1.1.29
   N-Substituted-Aminoacyl-tRNA + Water => N-Substituted-Amino-Acid + tRNA  (cytosol)
   Genes: SEEECHS4_RS36995

8. S-Adenosyl-L-Methionine:2- (3-Carboxy-3-Aminopropyl)-L-Histidine Methyltransferase, EC 2.1.1.98
   Peptide-2-[3-Carboxy-3-(Methylammonio)Propyl]-L-Histidine + S-Adenosyl-L-homocysteine + proton <=> Peptide-2-(3-Carboxy-3-Aminopropyl)-L-Histidine + S-Adenosyl-L-methionine  (cytosol)
   Genes: WP_000068731.1

9. 2-Oxo-acid carboxy-lyase
   2-Oxocarboxylate + proton <=> Aldehyde + Carbon dioxide  (cytosol)
   Genes: SEEECHS4_RS27695

10. primary_alcohol:NAD+ oxidoreductase
   Primary alcohol + Nicotinamide adenine dinucleotide <=> Aldehyde + proton + Nicotinamide adenine dinucleotide - reduced  (cytosol)
   Genes: WP_000152558.1 or WP_000864924.1 or SEEECHS4_RS38265 or SEEECHS4_RS42965 or WP_000645184.1 or SEEECHS4_RS42195

11. alcohol:NAD+ oxidoreductase
   2-Hydroxymethylnaphthalene + Nicotinamide adenine dinucleotide <=> 2-Naphthaldehyde + proton + Nicotinamide adenine dinucleotide - reduced  (cytosol)
   Genes: WP_000645184.1 or SEEECHS4_RS42965 or SEEECHS4_RS42195 or WP_000152558.1 or WP_000864924.1 or SEEECHS4_RS38265

12. alcohol:NAD+ oxidoreductase
   1-Hydroxymethylnaphthalene + Nicotinamide adenine dinucleotide <=> 1-Naphthaldehyde + proton + Nicotinamide adenine dinucleotide - reduced  (cytosol)
   Genes: SEEECHS4_RS42965 or WP_000645184.1 or SEEECHS4_RS42195 or WP_000152558.1 or WP_000864924.1 or SEEECHS4_RS38265

13. Orthophosphoric-monoester phosphohydrolase (alkaline optimum)
   Water + Phosphate monoester <=> proton + alcohol + hydrogenphosphate  (cytosol)
   Genes: WP_000985570.1 or WP_000217902.1

14. NAD+:peptide-diphthamide N-(ADP-D-ribosyl)transferase
   Nicotinamide adenine dinucleotide + Peptide diphthamide <=> proton + Nicotinamide + Peptide N-(ADP-D-ribosyl)diphthamide  (cytosol)
   Genes: WP_000477838.1 or SEEECHS4_RS42705

15. [Acetyl-CoA carboxylase] phosphate phosphohydrolase
   [Acetyl-CoA carboxylase] phosphate + Water <=> [Acetyl-CoA carboxylase] + proton + hydrogenphosphate  (cytosol)
   Genes: WP_000482226.1

16. Peroxidase (Multiple Substrates), EC 1.11.1.21, 1.11.1.6, 1.11.1.7
   Hydrogen peroxide + methanol => formaldehyde + 2 Water  (cytosol)
   Genes: (SEEECHS4_RS39995 or WP_000019109.1 or SEEECHS4_RS31495 or WP_000488349.1) or (SEEECHS4_RS31495 or WP_000244731.1)

17. Secondary_alcohol:NAD+ oxidoreductase
   Secondary alcohol + Nicotinamide adenine dinucleotide <=> proton + Ketone + Nicotinamide adenine dinucleotide - reduced  (cytosol)
   Genes: SEEECHS4_RS38265 or WP_000152558.1 or WP_000864924.1 or SEEECHS4_RS42195 or WP_000645184.1 or SEEECHS4_RS42965

Subsystem: Miscellaneous